A KEGG organism pathway
Organism: Saccoglossus kowalevskii (acorn worm) (Eukaryotes > Animals > other Deuterostomes > Hemichordates) (part 4 of 11)
Projected from a reference pathway through KEGG orthologs, so not all of it need apply to this organism.

## Reaction sequence 57
(2) N,N-Dimethylglycine <=> Sarcosine. N,N-Dimethylglycine + Tetrahydrofolate + Electron-transferring flavoprotein <=> Sarcosine + 5,10-Methylenetetrahydrofolate + Reduced electron-transferring flavoprotein (R01565, EC 1.5.8.4). Catalysed by dimethylglycine dehydrogenase: 100377832, 100377978.
(3) Sarcosine <=> Glycine. Sarcosine + Tetrahydrofolate + Electron-transferring flavoprotein <=> Glycine + 5,10-Methylenetetrahydrofolate + Reduced electron-transferring flavoprotein (R00611, EC 1.5.8.3). Catalysed by sarcosine dehydrogenase: Sardh (100374616).

## Reaction sequence 58
(1) D-Mannose <=> D-Mannose 6-phosphate. ATP + D-Mannose <=> ADP + D-Mannose 6-phosphate (R01326, EC 2.7.1.1). Catalysed by hexokinase: 100367443, 100376318, 102807062.
(2) D-Mannose 6-phosphate <=> D-Mannose 1-phosphate (R01818, EC 5.4.2.8). Catalysed by phosphomannomutase: 100376923.
(3) D-Mannose 1-phosphate <=> GDP-mannose. GTP + D-Mannose 1-phosphate <=> Diphosphate + GDP-mannose (R00885, EC 2.7.7.13). Catalysed by mannose-1-phosphate guanylyltransferase: 100368026, 100370382.

## Reaction sequence 59
(1) L-Arginine <=> L-Ornithine. L-Arginine + H2O <=> L-Ornithine + Urea (R00551, EC 3.5.3.1). Catalysed by arginase: 100378388.
(2) L-Ornithine <=> Putrescine. L-Ornithine <=> Putrescine + CO2 (R00670, EC 4.1.1.17). Catalysed by ornithine decarboxylase: odc1 (100303479), 102800760, 102803924, 102806438, 102807752.

## Reaction sequence 60
(1) Sphingosine <=> Sphingosine 1-phosphate. Sphingosine + ATP <=> Sphingosine 1-phosphate + ADP (R01926, EC 2.7.1.91). Catalysed by sphingosine kinase: 100377659.
(2) Sphingosine 1-phosphate <=> Ethanolamine phosphate. Sphingosine 1-phosphate <=> Ethanolamine phosphate + Hexadecenal (R06516, EC 4.1.2.27). Catalysed by sphinganine-1-phosphate aldolase: 100370334, 102808498.

## Reaction sequence 61
(1) Starch <=> D-Glucose 1-phosphate. Starch + Orthophosphate <=> Amylose + D-Glucose 1-phosphate (R02111, EC 2.4.1.1). Catalysed by glycogen phosphorylase: 100369263; glycogen debranching enzyme: 102803842.
(2) D-Glucose 1-phosphate <=> D-Glucose 6-phosphate (R08639, EC 5.4.2.2). Catalysed by phosphoglucomutase: PGM1 (100367965).

## Reaction sequence 62
(1) GDP-mannose <=> GDP-4-dehydro-6-deoxy-D-mannose. GDP-mannose <=> GDP-4-dehydro-6-deoxy-D-mannose + H2O (R00888, EC 4.2.1.47). Catalysed by GDPmannose 4,6-dehydratase: 100377447.
(2) GDP-4-dehydro-6-deoxy-D-mannose <=> GDP-L-fucose. GDP-L-fucose + NADP+ <=> GDP-4-dehydro-6-deoxy-D-mannose + NADPH + H+ (R05692, EC 1.1.1.271). Catalysed by GDP-L-fucose synthase: 100377929.

## Reaction sequence 63
(1) L-Fucose <=> L-Fucose 1-phosphate. ATP + L-Fucose <=> ADP + L-Fucose 1-phosphate (R03161, EC 2.7.1.52). Catalysed by fucokinase: 102802389.
(2) L-Fucose 1-phosphate <=> GDP-L-fucose. GTP + L-Fucose 1-phosphate <=> Diphosphate + GDP-L-fucose (R01951, EC 2.7.7.30). Catalysed by fucose-1-phosphate guanylyltransferase: 100368882.

## Reaction sequence 64 (genes listed for only part of it)
(1) trans,trans-Farnesyl diphosphate <=> Presqualene diphosphate. 2 trans,trans-Farnesyl diphosphate <=> Diphosphate + Presqualene diphosphate (R00702, EC 2.5.1.21). Catalysed by farnesyl-diphosphate farnesyltransferase: 100368580.
(2) Presqualene diphosphate <=> Squalene. Presqualene diphosphate + NADPH + H+ <=> Diphosphate + Squalene + NADP+ (R02872, EC 2.5.1.21). Catalysed by farnesyl-diphosphate farnesyltransferase: 100368580.
(3) Squalene <=> (S)-2,3-Epoxysqualene. Squalene + Oxygen + [Reduced NADPH---hemoprotein reductase] <=> (S)-2,3-Epoxysqualene + [Oxidized NADPH---hemoprotein reductase] + H2O (R02874, EC 1.14.14.17). Catalysed by squalene monooxygenase: 100370736.
(4) (S)-2,3-Epoxysqualene <=> Lanosterol. Reaction R03199. No gene is listed for this step.
(5) Lanosterol <=> 4,4-Dimethyl-5alpha-cholesta-8,14,24-trien-3beta-ol. Lanosterol + 3 [Reduced NADPH---hemoprotein reductase] + 3 Oxygen <=> 4,4-Dimethyl-5alpha-cholesta-8,14,24-trien-3beta-ol + Formate + 3 [Oxidized NADPH---hemoprotein reductase] + 4 H2O (R05640, EC 1.14.14.154). Catalysed by sterol 14alpha-demethylase: 100367489.
(6) 4,4-Dimethyl-5alpha-cholesta-8,14,24-trien-3beta-ol <=> 14-Demethyllanosterol. 14-Demethyllanosterol + NADP+ <=> 4,4-Dimethyl-5alpha-cholesta-8,14,24-trien-3beta-ol + NADPH + H+ (R05639, EC 1.3.1.70). Catalysed by Delta14-sterol reductase (lamin-B receptor): 100374928, 100376417.
(7) 14-Demethyllanosterol <=> 4alpha-Methylzymosterol-4-carboxylate. 14-Demethyllanosterol + 6 Ferrocytochrome b5 + 3 Oxygen + 6 H+ <=> 4alpha-Methylzymosterol-4-carboxylate + 6 Ferricytochrome b5 + 4 H2O (R07509, EC 1.14.18.9). Catalysed by methylsterol monooxygenase: 100377445.
(8) 4alpha-Methylzymosterol-4-carboxylate <=> 3-Keto-4-methylzymosterol. 4alpha-Methylzymosterol-4-carboxylate + NADP+ <=> 3-Keto-4-methylzymosterol + NADPH + H+ + CO2 (R07494, EC 1.1.1.170). Catalysed by sterol-4alpha-carboxylate 3-dehydrogenase (decarboxylating): 100367277.
(9) 3-Keto-4-methylzymosterol <=> 4alpha-Methylzymosterol. 3-Keto-4-methylzymosterol + NADPH + H+ <=> 4alpha-Methylzymosterol + NADP+ (R07495, EC 1.1.1.270). Catalysed by 17beta-estradiol 17-dehydrogenase / 3beta-hydroxysteroid 3-dehydrogenase: 102804082.
(10) 4alpha-Methylzymosterol <=> 4alpha-Carboxy-5alpha-cholesta-8,24-dien-3beta-ol. 4alpha-Methylzymosterol + 6 Ferrocytochrome b5 + 3 Oxygen + 6 H+ <=> 4alpha-Carboxy-5alpha-cholesta-8,24-dien-3beta-ol + 6 Ferricytochrome b5 + 4 H2O (R12403, EC 1.14.18.9). Catalysed by methylsterol monooxygenase: 100377445.
(11) 4alpha-Carboxy-5alpha-cholesta-8,24-dien-3beta-ol <=> Zymosterone. 4alpha-Carboxy-5alpha-cholesta-8,24-dien-3beta-ol + NADP+ <=> Zymosterone + NADPH + H+ + CO2 (R12404, EC 1.1.1.170). Catalysed by sterol-4alpha-carboxylate 3-dehydrogenase (decarboxylating): 100367277.
(12) Zymosterone <=> Zymosterol. Zymosterone + NADPH + H+ <=> Zymosterol + NADP+ (R12405, EC 1.1.1.270). Catalysed by 17beta-estradiol 17-dehydrogenase / 3beta-hydroxysteroid 3-dehydrogenase: 102804082.
(13) Zymosterol <=> 5alpha-Cholest-8-en-3beta-ol. Zymosterol + NADPH + H+ <=> 5alpha-Cholest-8-en-3beta-ol + NADP+ (R07498, EC 1.3.1.72). Catalysed by Delta24-sterol reductase: DHCR24 (100369348).
(14) 5alpha-Cholest-8-en-3beta-ol <=> Lathosterol. Lathosterol <=> 5alpha-Cholest-8-en-3beta-ol (R03353, EC 5.3.3.5). Catalysed by cholestenol Delta-isomerase: 100371931.
(15) Lathosterol <=> 7-Dehydrocholesterol. Lathosterol + 2 Ferrocytochrome b5 + Oxygen + 2 H+ <=> 7-Dehydrocholesterol + 2 Ferricytochrome b5 + 2 H2O (R07215, EC 1.14.19.20). Catalysed by Delta7-sterol 5-desaturase: 100375039.
(16) 7-Dehydrocholesterol <=> Cholesterol. Cholesterol + NAD+ <=> 7-Dehydrocholesterol + NADH + H+ (R01451, EC 1.3.1.21). Catalysed by 7-dehydrocholesterol reductase: 100376362. Alternatively: Cholesterol + NADP+ <=> 7-Dehydrocholesterol + NADPH + H+ (R01456, EC 1.3.1.21). Catalysed by 7-dehydrocholesterol reductase: 100376362.

## Reaction sequence 65 (genes listed for only part of it)
(1) Dolichyl phosphate <=> N-Acetyl-D-glucosaminyldiphosphodolichol. UDP-N-acetyl-alpha-D-glucosamine + Dolichyl phosphate <=> UMP + N-Acetyl-D-glucosaminyldiphosphodolichol (R05969, EC 2.7.8.15). Catalysed by UDP-N-acetylglucosamine--dolichyl-phosphate N-acetylglucosaminephosphotransferase: 100368253.
(2) N-Acetyl-D-glucosaminyldiphosphodolichol <=> N,N'-Chitobiosyldiphosphodolichol. UDP-N-acetyl-D-glucosamine + N-Acetyl-D-glucosaminyldiphosphodolichol <=> UDP + N,N'-Chitobiosyldiphosphodolichol (R05970, EC 2.4.1.141). Catalysed by beta-1,4-N-acetylglucosaminyltransferase: 100373165, 102806884; beta-1,4-N-acetylglucosaminyltransferase: 102807538.
(3) N,N'-Chitobiosyldiphosphodolichol <=> (GlcNAc)2 (Man)1 (PP-Dol)1. GDP-D-mannose + N,N'-Chitobiosyldiphosphodolichol <=> GDP + G00003 (R05972, EC 2.4.1.142). Catalysed by beta-1,4-mannosyltransferase: 100370845.
(4) (GlcNAc)2 (Man)1 (PP-Dol)1 <=> (GlcNAc)2 (Man)2 (PP-Dol)1. GDP-D-mannose + G00003 <=> GDP + G00004 (R05973, EC 2.4.1.132). Catalysed by alpha-1,3/alpha-1,6-mannosyltransferase: 100371989.
(5) (GlcNAc)2 (Man)2 (PP-Dol)1 <=> (GlcNAc)2 (Man)3 (PP-Dol)1. GDP-D-mannose + G00004 <=> GDP + G00005 (R06238, EC 2.4.1.257). Catalysed by alpha-1,3/alpha-1,6-mannosyltransferase: 100371989.
(6) (GlcNAc)2 (Man)3 (PP-Dol)1 <=> (GlcNAc)2 (Man)4 (PP-Dol)1. G00005 + GDP-D-mannose <=> G10526 + GDP (R06127, EC 2.4.1.131). Catalysed by alpha-1,2-mannosyltransferase: 100378532.
(7) (GlcNAc)2 (Man)4 (PP-Dol)1 <=> (GlcNAc)2 (Man)5 (PP-Dol)1. G10526 + GDP-D-mannose <=> G00006 + GDP (R06128, EC 2.4.1.131). Catalysed by alpha-1,2-mannosyltransferase: 100378532.
(8) (GlcNAc)2 (Man)5 (PP-Dol)1 <=> (GlcNAc)2 (Man)6 (PP-Dol)1. Dolichyl phosphate D-mannose + G00006 <=> Dolichyl phosphate + G10595 (R06258, EC 2.4.1.258). Catalysed by alpha-1,3-mannosyltransferase: 100370088.
(9) (GlcNAc)2 (Man)6 (PP-Dol)1 <=> (GlcNAc)2 (Man)7 (PP-Dol)1. Dolichyl phosphate D-mannose + G10595 <=> Dolichyl phosphate + G10596 (R06259, EC 2.4.1.259). Catalysed by alpha-1,2-mannosyltransferase: 100376897.
(10) (GlcNAc)2 (Man)7 (PP-Dol)1 <=> (GlcNAc)2 (Man)8 (PP-Dol)1. Dolichyl phosphate D-mannose + G10596 <=> Dolichyl phosphate + G10597 (R06260, EC 2.4.1.260). Catalysed by alpha-1,6-mannosyltransferase: 100374699.
(11) (GlcNAc)2 (Man)8 (PP-Dol)1 <=> (GlcNAc)2 (Man)9 (PP-Dol)1. Dolichyl phosphate D-mannose + G10597 <=> Dolichyl phosphate + G00007 (R06261, EC 2.4.1.261). Catalysed by alpha-1,2-mannosyltransferase: 100376897.
(12) From the substrate of step 1: Dolichyl phosphate <=> Dolichyl beta-D-glucosyl phosphate. UDP-glucose + Dolichyl phosphate <=> UDP + Dolichyl beta-D-glucosyl phosphate (R01005, EC 2.4.1.117). Catalysed by dolichyl-phosphate beta-glucosyltransferase: 100373804.
(13) Dolichyl beta-D-glucosyl phosphate + (GlcNAc)2 (Man)9 (PP-Dol)1 <=> (Glc)1 (GlcNAc)2 (Man)9 (PP-Dol)1. Dolichyl D-glucosyl phosphate + G00007 <=> Dolichyl phosphate + G10598 (R06262, EC 2.4.1.267). Catalysed by alpha-1,3-glucosyltransferase: 102806381.
(14) (Glc)1 (GlcNAc)2 (Man)9 (PP-Dol)1 <=> (Glc)2 (GlcNAc)2 (Man)9 (PP-Dol)1. Dolichyl D-glucosyl phosphate + G10598 <=> Dolichyl phosphate + G10599 (R06263, EC 2.4.1.265). Catalysed by alpha-1,3-glucosyltransferase: 102807371.
(15) (Glc)2 (GlcNAc)2 (Man)9 (PP-Dol)1 <=> (Glc)3 (GlcNAc)2 (Man)9 (PP-Dol)1. Reaction R06264. No gene is listed for this step.

## Reaction sequence 66
(1) Acetyl-CoA + Oxaloacetate <=> Citrate. Reaction R00351 (100373446, 100376089), as in step 1 of reaction sequence 9.
(2) Citrate <=> Isocitrate. Reaction R01325 (ACO1, 100372066), as in step 2 of reaction sequence 9. Then: Reaction R01900 (ACO1, 100372066), as in step 2 of reaction sequence 9. Alternatively: Reaction R01324 (ACO1, 100372066), as in step 2 of reaction sequence 9.
(3) Isocitrate <=> 2-Oxoglutarate. Reaction R01899 (100370863, 100377033), as in step 3 of reaction sequence 9. Then: Reaction R00268 (100370863, 100377033), as in step 3 of reaction sequence 9. Alternatively: Reaction R00267 (100370863, 100377033), as in step 3 of reaction sequence 9. Alternatively: Reaction R00709 (100367607, 100371176, 100374079), as in step 3 of reaction sequence 9.
(4) 2-Oxoglutarate + Enzyme N6-(lipoyl)lysine => [Dihydrolipoyllysine-residue succinyltransferase] S-succinyldihydrolipoyllysine. 2-Oxoglutarate + Thiamin diphosphate <=> 3-Carboxy-1-hydroxypropyl-ThPP + CO2 (R00621, EC 1.2.4.2). Catalysed by 2-oxoglutarate dehydrogenase E1 component: 100377219. Then: 3-Carboxy-1-hydroxypropyl-ThPP + Enzyme N6-(lipoyl)lysine <=> [Dihydrolipoyllysine-residue succinyltransferase] S-succinyldihydrolipoyllysine + Thiamin diphosphate (R03316, EC 1.2.4.2). Catalysed by 2-oxoglutarate dehydrogenase E1 component: 100377219. Alternatively: 2-Oxoglutarate + Enzyme N6-(lipoyl)lysine <=> [Dihydrolipoyllysine-residue succinyltransferase] S-succinyldihydrolipoyllysine + CO2 (R01700, EC 1.2.4.2). Catalysed by 2-oxoglutarate dehydrogenase E1 component: 100377219.
(5) [Dihydrolipoyllysine-residue succinyltransferase] S-succinyldihydrolipoyllysine => Succinyl-CoA + Enzyme N6-(dihydrolipoyl)lysine. Succinyl-CoA + Enzyme N6-(dihydrolipoyl)lysine <=> CoA + [Dihydrolipoyllysine-residue succinyltransferase] S-succinyldihydrolipoyllysine (R02570, EC 2.3.1.61). Catalysed by 2-oxoglutarate dehydrogenase E2 component (dihydrolipoamide succinyltransferase): 100375886.
(6) Enzyme N6-(dihydrolipoyl)lysine <=> Enzyme N6-(lipoyl)lysine. Enzyme N6-(dihydrolipoyl)lysine + NAD+ <=> Enzyme N6-(lipoyl)lysine + NADH + H+ (R07618, EC 1.8.1.4). Catalysed by dihydrolipoyl dehydrogenase: 100375492.
(7) Succinyl-CoA <=> Succinate. GTP + Succinate + CoA <=> GDP + Orthophosphate + Succinyl-CoA (R00432, EC 6.2.1.4). Catalysed by succinyl-CoA synthetase alpha subunit: 100376531; succinyl-CoA synthetase beta subunit: 100372387, 100375221. Alternatively: ITP + Succinate + CoA <=> IDP + Orthophosphate + Succinyl-CoA (R00727, EC 6.2.1.4). Catalysed by succinyl-CoA synthetase alpha subunit: 100376531; succinyl-CoA synthetase beta subunit: 100372387, 100375221.
(8) Succinate <=> Fumarate. Quinone + Succinate <=> Hydroquinone + Fumarate (R02164, EC 1.3.5.1). Catalysed by succinate dehydrogenase (ubiquinone) flavoprotein subunit: 100371134; succinate dehydrogenase (ubiquinone) iron-sulfur subunit: 100369462; succinate dehydrogenase (ubiquinone) membrane anchor subunit: 100371519.
(9) Fumarate <=> (S)-Malate. (S)-Malate <=> Fumarate + H2O (R01082, EC 4.2.1.2). Catalysed by fumarate hydratase, class I: 100369779; fumarate hydratase, class II: 100371034.
(10) (S)-Malate <=> Oxaloacetate. (S)-Malate + NAD+ <=> Oxaloacetate + NADH + H+ (R00342, EC 1.1.1.37). Catalysed by malate dehydrogenase: 100375508; malate dehydrogenase: 100374306.

## Reaction sequence 67 (genes listed for only part of it)
(1) beta-D-Glucose 6-phosphate <=> D-Glucono-1,5-lactone 6-phosphate. Reaction R02736 (100372771, H6PD), as in step 1 of reaction sequence 24. Alternatively: Reaction R10907 (100372771), as in step 1 of reaction sequence 24.
(2) D-Glucono-1,5-lactone 6-phosphate <=> 6-Phospho-D-gluconate. Reaction R02035 (100371875, H6PD), as in step 2 of reaction sequence 24.
(3) 6-Phospho-D-gluconate <=> D-Ribulose 5-phosphate. Reaction R01528 (100370419), as in step 3 of reaction sequence 24. Alternatively: Reaction R10221 (100370419), as in step 3 of reaction sequence 24.
(4) D-Ribulose 5-phosphate <=> D-Xylulose 5-phosphate (R01529, EC 5.1.3.1). Catalysed by ribulose-phosphate 3-epimerase: 100370410.
(5) From the product of step 3: D-Ribulose 5-phosphate <=> D-Ribose 5-phosphate. Reaction R01056. No gene is listed for this step.
(6) D-Ribose 5-phosphate + D-Xylulose 5-phosphate <=> Sedoheptulose 7-phosphate + D-Glyceraldehyde 3-phosphate. Sedoheptulose 7-phosphate + D-Glyceraldehyde 3-phosphate <=> D-Ribose 5-phosphate + D-Xylulose 5-phosphate (R01641, EC 2.2.1.1). Catalysed by transketolase: 100370704.
(7) Sedoheptulose 7-phosphate + D-Glyceraldehyde 3-phosphate <=> D-Erythrose 4-phosphate + D-Fructose 6-phosphate (R08575, EC 2.2.1.2). Catalysed by transaldolase: 100375642.
(8) D-Erythrose 4-phosphate + D-Xylulose 5-phosphate <=> D-Fructose 6-phosphate + D-Glyceraldehyde 3-phosphate. D-Fructose 6-phosphate + D-Glyceraldehyde 3-phosphate <=> D-Erythrose 4-phosphate + D-Xylulose 5-phosphate (R01067, EC 2.2.1.1). Catalysed by transketolase: 100370704.
(9) D-Fructose 6-phosphate <=> alpha-D-Glucose 6-phosphate. Reaction R13199 (100366799), as in step 2 of reaction sequence 4.
(10) alpha-D-Glucose 6-phosphate <=> beta-D-Glucose 6-phosphate (R02739, EC 5.3.1.9). Catalysed by glucose-6-phosphate isomerase: 100366799.

## Reaction sequence 68 (genes listed for only part of it)
(1) L-Lysine <=> N6-(L-1,3-Dicarboxypropyl)-L-lysine. N6-(L-1,3-Dicarboxypropyl)-L-lysine + NADP+ + H2O <=> L-Lysine + 2-Oxoglutarate + NADPH + H+ (R00716, EC 1.5.1.8). Catalysed by alpha-aminoadipic semialdehyde synthase: 100367386, 102804295.
(2) N6-(L-1,3-Dicarboxypropyl)-L-lysine <=> L-2-Aminoadipate 6-semialdehyde. N6-(L-1,3-Dicarboxypropyl)-L-lysine + NAD+ + H2O <=> L-Glutamate + L-2-Aminoadipate 6-semialdehyde + NADH + H+ (R02313, EC 1.5.1.9). Catalysed by alpha-aminoadipic semialdehyde synthase: 100367386, 102804295.
(3) L-2-Aminoadipate 6-semialdehyde <=> L-2-Aminoadipate. L-2-Aminoadipate 6-semialdehyde + NAD+ + H2O <=> L-2-Aminoadipate + NADH + H+ (R03102, EC 1.2.1.31). Catalysed by aldehyde dehydrogenase family 7 member A1: 100370075. Alternatively: L-2-Aminoadipate 6-semialdehyde + NADP+ + H2O <=> L-2-Aminoadipate + NADPH + H+ (R03103, EC 1.2.1.31). Catalysed by aldehyde dehydrogenase family 7 member A1: 100370075.
(4) L-2-Aminoadipate <=> 2-Oxoadipate. Reaction R01939. No gene is listed for this step.
(5) 2-Oxoadipate + Enzyme N6-(lipoyl)lysine => [Dihydrolipoyllysine-residue succinyltransferase] S-glutaryldihydrolipoyllysine. 2-Oxoadipate + Enzyme N6-(lipoyl)lysine <=> [Dihydrolipoyllysine-residue succinyltransferase] S-glutaryldihydrolipoyllysine + CO2 (R01940, EC 1.2.4.-). Catalysed by 2-oxoadipate dehydrogenase E1 component: 102808810. Alternatively: 2-Oxoadipate + Thiamin diphosphate <=> 4-Carboxy-1-hydroxybutyryl-ThPP + CO2 (R13166, EC 1.2.4.-). Catalysed by 2-oxoadipate dehydrogenase E1 component: 102808810. Then: 4-Carboxy-1-hydroxybutyryl-ThPP + Enzyme N6-(lipoyl)lysine <=> [Dihydrolipoyllysine-residue succinyltransferase] S-glutaryldihydrolipoyllysine + Thiamin diphosphate (R13167, EC 1.2.4.-). Catalysed by 2-oxoadipate dehydrogenase E1 component: 102808810.
(6) [Dihydrolipoyllysine-residue succinyltransferase] S-glutaryldihydrolipoyllysine => Glutaryl-CoA. Glutaryl-CoA + Enzyme N6-(dihydrolipoyl)lysine <=> CoA + [Dihydrolipoyllysine-residue succinyltransferase] S-glutaryldihydrolipoyllysine (R02571, EC 2.3.1.61). Catalysed by 2-oxoglutarate dehydrogenase E2 component (dihydrolipoamide succinyltransferase): 100375886.
- Alternative to steps 5-6: 2-Oxoadipate <=> Glutaryl-CoA. 2-Oxoadipate + CoA + NAD+ <=> Glutaryl-CoA + CO2 + NADH + H+ (R01933, EC 1.2.1.-). Catalysed by dihydrolipoyl dehydrogenase: 100375492; 2-oxoglutarate dehydrogenase E2 component (dihydrolipoamide succinyltransferase): 100375886; 2-oxoadipate dehydrogenase E1 component: 102808810.
(7) New starting compound: Enzyme N6-(dihydrolipoyl)lysine <=> Enzyme N6-(lipoyl)lysine. Reaction R07618 (100375492), as in step 6 of reaction sequence 66.
(8) From the product of step 6: Glutaryl-CoA <=> Crotonoyl-CoA. Glutaryl-CoA + Electron-transferring flavoprotein <=> Crotonoyl-CoA + Reduced electron-transferring flavoprotein + CO2 (R02488, EC 1.3.8.6). Catalysed by glutaryl-CoA dehydrogenase: 100373412.
(9) Crotonoyl-CoA <=> (S)-3-Hydroxybutanoyl-CoA. Reaction R03026 (100377615, HADHA), as in step 26 of reaction sequence 2.
(10) (S)-3-Hydroxybutanoyl-CoA <=> Acetoacetyl-CoA. Reaction R01975 (100374558, 102802639), as in step 27 of reaction sequence 2.

## Reaction sequence 69
(1) 1-Phosphatidyl-D-myo-inositol <=> (GlcNAc)1 (Ino-P)1. UDP-N-acetyl-D-glucosamine + 1-Phosphatidyl-D-myo-inositol <=> UDP + G00143 (R05916, EC 2.4.1.198). Catalysed by phosphatidylinositol N-acetylglucosaminyltransferase subunit A: 100378549; phosphatidylinositol N-acetylglucosaminyltransferase subunit H: 102805353; phosphatidylinositol N-acetylglucosaminyltransferase subunit C: 100371665; phosphatidylinositol N-acetylglucosaminyltransferase subunit Q: 102809238; phosphatidylinositol N-acetylglucosaminyltransferase subunit P: 102803657; dolichol phosphate-mannose biosynthesis regulatory protein: 102806953.
(2) (GlcNAc)1 (Ino-P)1 <=> (GlcN)1 (Ino-P)1. G00143 + H2O <=> G00144 + Acetate (R05917, EC 3.5.1.89). Catalysed by N-acetylglucosaminylphosphatidylinositol deacetylase: 100377567.
(3) (GlcN)1 (Ino-P)1 <=> (GlcN)1 (Ino(acyl)-P)1. G00144 + Palmitoyl-CoA <=> G00145 + CoA (R05918, EC 2.3.-.-). Catalysed by glucosaminylphosphatidylinositol acyltransferase: 100372873.
(4) (GlcN)1 (Ino(acyl)-P)1 <=> (GlcN)1 (Ino(acyl)-P)1 (Man)1. Dolichyl phosphate D-mannose + G00145 <=> Dolichyl phosphate + G00146 (R05919, EC 2.4.1.-). Catalysed by GPI mannosyltransferase 1 subunit M: 100377954; GPI mannosyltransferase 1 subunit X: 102805806.
(5) (GlcN)1 (Ino(acyl)-P)1 (Man)1 <=> (GlcN)1 (Ino(acyl)-P)1 (Man)2. G00146 + Dolichyl phosphate D-mannose <=> G13128 + Dolichyl phosphate (R12350, EC 2.4.1.-). Catalysed by GPI mannosyltransferase 2: 100378869.
(6) (GlcN)1 (Ino(acyl)-P)1 (Man)2 <=> (GlcN)1 (Ino(acyl)-P)1 (Man)2 (EtN)1 (P)1. G13128 + Phosphatidylethanolamine <=> G00148 + 1,2-Diacyl-sn-glycerol (R12351, EC 2.7.-.-). Catalysed by GPI ethanolamine phosphate transferase 1: 100369321.
(7) (GlcN)1 (Ino(acyl)-P)1 (Man)2 (EtN)1 (P)1 <=> (GlcN)1 (Ino(acyl)-P)1 (Man)3 (EtN)1 (P)1. Dolichyl phosphate D-mannose + G00148 <=> Dolichyl phosphate + G00149 (R05922, EC 2.4.1.-). Catalysed by GPI mannosyltransferase 3: 100374083.
(8) (GlcN)1 (Ino(acyl)-P)1 (Man)3 (EtN)1 (P)1 <=> (GlcN)1 (Ino(acyl)-P)1 (Man)3 (EtN)2 (P)2. Phosphatidylethanolamine + G00149 <=> 1,2-Diacyl-sn-glycerol + G13044 (R08107, EC 2.7.-.-). Catalysed by GPI ethanolamine phosphate transferase 2/3 subunit F: 102808755; GPI ethanolamine phosphate transferase 3 subunit O: 100378806.
(9) (GlcN)1 (Ino(acyl)-P)1 (Man)3 (EtN)2 (P)2 <=> (GlcN)1 (Ino(acyl)-P)1 (Man)3 (EtN)3 (P)3. Phosphatidylethanolamine + G13044 <=> 1,2-Diacyl-sn-glycerol + G13152 (R12702, EC 2.7.-.-). Catalysed by GPI ethanolamine phosphate transferase 2/3 subunit F: 102808755; ethanolamine phosphate transferase 2 subunit G: 100368380.

## Reaction sequence 70 (genes listed for only part of it)
(1) D-Ribulose 1,5-bisphosphate <=> 2-Phosphoglycolate + 3-Phospho-D-glycerate. Reaction R03140. No gene is listed for this step.
(2) 2-Phosphoglycolate <=> Glycolate. 2-Phosphoglycolate + H2O <=> Glycolate + Orthophosphate (R01334, EC 3.1.3.18). Catalysed by phosphoglycolate phosphatase: 100370205, 100375890, 102806227.
(3) Glycolate + Oxygen <=> Glyoxylate + Hydrogen peroxide (R00475, EC 1.1.3.15). Catalysed by (S)-2-hydroxy-acid oxidase: 100368471, 100368522, 100368626, 100368676, 100368780, 100371318, 100371758, 100376613, 100377076, 100377536, 102806047, 102810385.
(4) Hydrogen peroxide => Oxygen. 2 Hydrogen peroxide <=> Oxygen + 2 H2O (R00009, EC 1.11.1.6). Catalysed by catalase: cat (100303512).
(5) From the product of step 3: Glyoxylate + L-Glutamate <=> 2-Oxoglutarate + Glycine. Glycine + 2-Oxoglutarate <=> Glyoxylate + L-Glutamate (R00372, EC 2.6.1.44). Catalysed by alanine-glyoxylate transaminase / serine-glyoxylate transaminase / serine-pyruvate transaminase: 100374584.
- Alternative to step 5: Glyoxylate <=> Glycine. L-Alanine + Glyoxylate <=> Pyruvate + Glycine (R00369, EC 2.6.1.44). Catalysed by alanine-glyoxylate transaminase / serine-glyoxylate transaminase / serine-pyruvate transaminase: 100374584.
(6) Glycine <=> L-Serine. Reaction R00945 (100371236, 100379038), as in step 1 of reaction sequence 23.
(7) L-Serine + Glyoxylate <=> Hydroxypyruvate + Glycine (R00588, EC 2.6.1.45). Catalysed by alanine-glyoxylate transaminase / serine-glyoxylate transaminase / serine-pyruvate transaminase: 100374584.
(8) Hydroxypyruvate <=> D-Glycerate. D-Glycerate + NAD+ <=> Hydroxypyruvate + NADH + H+ (R01388, EC 1.1.1.81). Catalysed by glyoxylate/hydroxypyruvate reductase: 100375265. Alternatively: D-Glycerate + NADP+ <=> Hydroxypyruvate + NADPH + H+ (R01392, EC 1.1.1.79, 1.1.1.81). Catalysed by glyoxylate/hydroxypyruvate reductase: 100375265.
(9) D-Glycerate <=> 3-Phospho-D-glycerate. Reaction R01514. No gene is listed for this step.
(10) From the product of step 7: Glycine <=> Ammonia. Reaction R01221 (100366996, 100375492, 100379028), as in step 4 of reaction sequence 37.

## Reaction sequence 71 (genes listed for only part of it)
(1) GTP <=> Formamidopyrimidine nucleoside triphosphate. Reaction R00428 (100313626), as in step 1 of reaction sequence 19.
(2) Formamidopyrimidine nucleoside triphosphate <=> 2,5-Diaminopyrimidine nucleoside triphosphate. Reaction R05046 (100313626), as in step 2 of reaction sequence 19.
(3) 2,5-Diaminopyrimidine nucleoside triphosphate <=> 2,5-Diamino-6-(5'-triphosphoryl-3',4'-trihydroxy-2'-oxopentyl)-amino-4-oxopyrimidine. Reaction R05048 (100313626), as in step 3 of reaction sequence 19.
(4) 2,5-Diamino-6-(5'-triphosphoryl-3',4'-trihydroxy-2'-oxopentyl)-amino-4-oxopyrimidine <=> 7,8-Dihydroneopterin 3'-triphosphate. Reaction R04639 (100313626), as in step 4 of reaction sequence 19.
(5) 7,8-Dihydroneopterin 3'-triphosphate <=> Dihydroneopterin phosphate. Reaction R04638. No gene is listed for this step.
(6) Dihydroneopterin phosphate <=> 7,8-Dihydroneopterin. Reaction R04621. No gene is listed for this step.
- Alternative to steps 5-6: 7,8-Dihydroneopterin 3'-triphosphate <=> 7,8-Dihydroneopterin. 7,8-Dihydroneopterin 3'-triphosphate + 3 H2O <=> 7,8-Dihydroneopterin + 3 Orthophosphate (R04620, EC 3.1.3.1). Catalysed by alkaline phosphatase: 100313548, 100367427, 100367611, 100368969, 100369701, 100370871, 100374536, 100375986, 102803467.
(7) 7,8-Dihydroneopterin <=> 6-(Hydroxymethyl)-7,8-dihydropterin. Reaction R03504. No gene is listed for this step.
(8) 6-(Hydroxymethyl)-7,8-dihydropterin <=> 6-Hydroxymethyl-7,8-dihydropterin diphosphate. Reaction R03503. No gene is listed for this step.
(9) From the product of step 7: 6-(Hydroxymethyl)-7,8-dihydropterin <=> Dihydropteroate. Reaction R03066. No gene is listed for this step.
(10) From the product of step 8: 6-Hydroxymethyl-7,8-dihydropterin diphosphate <=> Dihydropteroate. Reaction R03067. No gene is listed for this step.
(11) Dihydropteroate <=> Dihydrofolate. ATP + Dihydropteroate + L-Glutamate <=> ADP + Orthophosphate + Dihydrofolate (R02237, EC 6.3.2.17). Catalysed by folylpolyglutamate synthase: 100367798, 100367922, 100369085, 100375939, 100376085, 100377988, 102800632, 102801857, 102803522, 102805696, 102807506.
(12) Dihydrofolate <=> Tetrahydrofolate. Tetrahydrofolate + NAD+ <=> Dihydrofolate + NADH + H+ (R00936, EC 1.5.1.3). Catalysed by dihydrofolate reductase: 100374824, 102803922. Alternatively: Tetrahydrofolate + NADP+ <=> Dihydrofolate + NADPH + H+ (R00939, EC 1.5.1.3). Catalysed by dihydrofolate reductase: 100374824, 102803922.

## Reaction sequence 72 (genes listed for only part of it)
(1) L-Methionine <=> S-Adenosyl-L-methionine. Reaction R00177 (100303509, 100369824, 100370858, 100371994), as in step 1 of reaction sequence 30.
(2) S-Adenosyl-L-methionine <=> S-Adenosylmethioninamine. Reaction R00178. No gene is listed for this step.
(3) S-Adenosylmethioninamine <=> 5'-Methylthioadenosine. S-Adenosylmethioninamine + Putrescine <=> 5'-Methylthioadenosine + Spermidine (R01920, EC 2.5.1.16). Catalysed by spermidine synthase: 100370747.
(4) 5'-Methylthioadenosine <=> 5-Methylthio-D-ribose. Reaction R01401. No gene is listed for this step.
(5) 5-Methylthio-D-ribose <=> S-Methyl-5-thio-D-ribose 1-phosphate. Reaction R04143. No gene is listed for this step.
- Alternative to steps 4-5: 5'-Methylthioadenosine <=> S-Methyl-5-thio-D-ribose 1-phosphate. 5'-Methylthioadenosine + Orthophosphate <=> Adenine + S-Methyl-5-thio-D-ribose 1-phosphate (R01402, EC 2.4.2.28). Catalysed by 5'-methylthioadenosine phosphorylase: 100368038.
(6) S-Methyl-5-thio-D-ribose 1-phosphate <=> S-Methyl-5-thio-D-ribulose 1-phosphate (R04420, EC 5.3.1.23). Catalysed by methylthioribose-1-phosphate isomerase: 100369607.
(7) S-Methyl-5-thio-D-ribulose 1-phosphate <=> 2,3-Diketo-5-methylthiopentyl-1-phosphate. S-Methyl-5-thio-D-ribulose 1-phosphate <=> 2,3-Diketo-5-methylthiopentyl-1-phosphate + H2O (R07392, EC 4.2.1.109). Catalysed by methylthioribulose-1-phosphate dehydratase: 100378732.
(8) 2,3-Diketo-5-methylthiopentyl-1-phosphate <=> 2-Hydroxy-3-keto-5-methylthiopentenyl-1-phosphate. Reaction R07393. No gene is listed for this step.
(9) 2-Hydroxy-3-keto-5-methylthiopentenyl-1-phosphate <=> 1,2-Dihydroxy-5-(methylthio)pent-1-en-3-one. Reaction R07394. No gene is listed for this step.
- Alternative to steps 8-9: 2,3-Diketo-5-methylthiopentyl-1-phosphate <=> 1,2-Dihydroxy-5-(methylthio)pent-1-en-3-one. 2,3-Diketo-5-methylthiopentyl-1-phosphate + H2O <=> 1,2-Dihydroxy-5-(methylthio)pent-1-en-3-one + Orthophosphate (R07395, EC 3.1.3.77). Catalysed by enolase-phosphatase E1: 100369438.
(10) 1,2-Dihydroxy-5-(methylthio)pent-1-en-3-one <=> 4-Methylthio-2-oxobutanoic acid. 1,2-Dihydroxy-5-(methylthio)pent-1-en-3-one + Oxygen <=> 4-Methylthio-2-oxobutanoic acid + Formate (R07364, EC 1.13.11.54). Catalysed by 1,2-dihydroxy-3-keto-5-methylthiopentene dioxygenase: 100369535.
(11) 4-Methylthio-2-oxobutanoic acid <=> L-Methionine. 4-Methylthio-2-oxobutanoic acid + L-Glutamate <=> L-Methionine + 2-Oxoglutarate (R07396, EC 2.6.1.5). Catalysed by tyrosine aminotransferase: 100374017, 102808732.

## Reaction sequence 73
(1) L-Leucine <=> 4-Methyl-2-oxopentanoate. L-Leucine + 2-Oxoglutarate <=> 4-Methyl-2-oxopentanoate + L-Glutamate (R01090, EC 2.6.1.42). Catalysed by branched-chain amino acid aminotransferase: 100370344.
(2) 4-Methyl-2-oxopentanoate + Enzyme N6-(lipoyl)lysine => [Dihydrolipoyllysine-residue (2-methylpropanoyl)transferase] S-(3-methylbutanoyl)dihydrolipoyllysine. 4-Methyl-2-oxopentanoate + Thiamin diphosphate <=> 3-Methyl-1-hydroxybutyl-ThPP + CO2 (R07601, EC 1.2.4.4). Catalysed by 2-oxoisovalerate dehydrogenase E1 component subunit alpha: 100373909, 100374063; 2-oxoisovalerate dehydrogenase E1 component subunit beta: 100367645. Then: 3-Methyl-1-hydroxybutyl-ThPP + Enzyme N6-(lipoyl)lysine <=> [Dihydrolipoyllysine-residue (2-methylpropanoyl)transferase] S-(3-methylbutanoyl)dihydrolipoyllysine + Thiamin diphosphate (R07602, EC 1.2.4.4). Catalysed by 2-oxoisovalerate dehydrogenase E1 component subunit alpha: 100373909, 100374063; 2-oxoisovalerate dehydrogenase E1 component subunit beta: 100367645.

This pathway is Metabolic pathways - Saccoglossus kowalevskii (acorn worm).
KEGG pathway sko01100
